A KEGG organism pathway
Organism: Leisingera aquaemixtae (Prokaryotes > Bacteria > Alphaproteobacteria > Leisingera)
Projected from a reference pathway through KEGG orthologs, so not all of it need apply to this organism.

## Reaction sequence 1
1) Pyruvate => (S)-2-Acetolactate. (S)-2-Acetolactate + CO2 <=> 2 Pyruvate (R00226, EC 2.2.1.6). Catalysed by acetolactate synthase I/II/III large subunit: R2C4_00405, R2C4_00830, R2C4_03465, R2C4_06875, R2C4_10370; acetolactate synthase I/III small subunit: ilvN (R2C4_06870).
2) (S)-2-Acetolactate <=> 3-Hydroxy-3-methyl-2-oxobutanoic acid (R05071, EC 1.1.1.86). Catalysed by ketol-acid reductoisomerase: ilvC (R2C4_04575).
3) 3-Hydroxy-3-methyl-2-oxobutanoic acid => (R)-2,3-Dihydroxy-3-methylbutanoate. (R)-2,3-Dihydroxy-3-methylbutanoate + NADP+ <=> 3-Hydroxy-3-methyl-2-oxobutanoic acid + NADPH + H+ (R04440, EC 1.1.1.86). Catalysed by ketol-acid reductoisomerase: ilvC.
Alternative to steps 2-3: (S)-2-Acetolactate => (R)-2,3-Dihydroxy-3-methylbutanoate. (R)-2,3-Dihydroxy-3-methylbutanoate + NADP+ <=> (S)-2-Acetolactate + NADPH + H+ (R04439, EC 1.1.1.86). Catalysed by ketol-acid reductoisomerase: ilvC.
4) (R)-2,3-Dihydroxy-3-methylbutanoate => 3-Methyl-2-oxobutanoic acid. (R)-2,3-Dihydroxy-3-methylbutanoate <=> 3-Methyl-2-oxobutanoic acid + H2O (R04441, EC 4.2.1.9). Catalysed by dihydroxy-acid dehydratase: ilvD (R2C4_15320).
5) 3-Methyl-2-oxobutanoic acid <=> L-Valine. L-Valine + 2-Oxoglutarate <=> 3-Methyl-2-oxobutanoic acid + L-Glutamate (R01214, EC 2.6.1.42). Catalysed by branched-chain amino acid aminotransferase: R2C4_13450, R2C4_18030, R2C4_18490.
6) New starting compound: 2-Oxobutanoate => (S)-2-Aceto-2-hydroxybutanoate. Pyruvate + 2-Oxobutanoate <=> (S)-2-Aceto-2-hydroxybutanoate + CO2 (R08648, EC 2.2.1.6). Catalysed by acetolactate synthase I/II/III large subunit: R2C4_00405, R2C4_00830, R2C4_03465, R2C4_06875, R2C4_10370; acetolactate synthase I/III small subunit: ilvN.
7) (S)-2-Aceto-2-hydroxybutanoate <=> (R)-3-Hydroxy-3-methyl-2-oxopentanoate (R05069, EC 1.1.1.86). Catalysed by ketol-acid reductoisomerase: ilvC.
8) (R)-3-Hydroxy-3-methyl-2-oxopentanoate => (R)-2,3-Dihydroxy-3-methylpentanoate. (R)-2,3-Dihydroxy-3-methylpentanoate + NADP+ <=> (R)-3-Hydroxy-3-methyl-2-oxopentanoate + NADPH + H+ (R05068, EC 1.1.1.86). Catalysed by ketol-acid reductoisomerase: ilvC.
9) (R)-2,3-Dihydroxy-3-methylpentanoate => (S)-3-Methyl-2-oxopentanoic acid. (R)-2,3-Dihydroxy-3-methylpentanoate <=> (S)-3-Methyl-2-oxopentanoic acid + H2O (R05070, EC 4.2.1.9). Catalysed by dihydroxy-acid dehydratase: ilvD.
10) (S)-3-Methyl-2-oxopentanoic acid <=> L-Isoleucine. L-Isoleucine + 2-Oxoglutarate <=> (S)-3-Methyl-2-oxopentanoic acid + L-Glutamate (R02199, EC 2.6.1.42). Catalysed by branched-chain amino acid aminotransferase: R2C4_13450, R2C4_18030, R2C4_18490.

## Reaction sequence 2
1) Oxaloacetate + Acetyl-CoA => Citrate. Citrate + CoA <=> Acetyl-CoA + H2O + Oxaloacetate (R00351, EC 2.3.3.1). Catalysed by citrate synthase: R2C4_09045.
2) Citrate => Isocitrate. Citrate <=> cis-Aconitate + H2O (R01325, EC 4.2.1.3). Catalysed by aconitate hydratase: acnA (R2C4_09735); aconitate hydratase 2 / 2-methylisocitrate dehydratase: R2C4_00695. Then: Isocitrate <=> cis-Aconitate + H2O (R01900, EC 4.2.1.3). Catalysed by aconitate hydratase: acnA; aconitate hydratase 2 / 2-methylisocitrate dehydratase: R2C4_00695. Alternatively: Citrate <=> Isocitrate (R01324, EC 4.2.1.3). Catalysed by aconitate hydratase: acnA; aconitate hydratase 2 / 2-methylisocitrate dehydratase: R2C4_00695.
3) Isocitrate => 2-Oxoglutarate. Isocitrate + NADP+ <=> Oxalosuccinate + NADPH + H+ (R01899, EC 1.1.1.42). Catalysed by isocitrate dehydrogenase: R2C4_13175. Then: Oxalosuccinate <=> 2-Oxoglutarate + CO2 (R00268, EC 1.1.1.42). Catalysed by isocitrate dehydrogenase: R2C4_13175. Alternatively: Isocitrate + NADP+ <=> 2-Oxoglutarate + CO2 + NADPH + H+ (R00267, EC 1.1.1.42). Catalysed by isocitrate dehydrogenase: R2C4_13175.

## Reaction sequence 3
1) L-Glutamate => N-Acetyl-L-glutamate. Acetyl-CoA + L-Glutamate <=> CoA + N-Acetyl-L-glutamate (R00259, EC 2.3.1.1). Catalysed by glutamate N-acetyltransferase / amino-acid N-acetyltransferase: argJ (R2C4_17850).
2) N-Acetyl-L-glutamate => N-Acetyl-L-glutamate 5-phosphate. ATP + N-Acetyl-L-glutamate <=> ADP + N-Acetyl-L-glutamate 5-phosphate (R02649, EC 2.7.2.8). Catalysed by acetylglutamate kinase: argB (R2C4_15790).
3) N-Acetyl-L-glutamate 5-phosphate => N-Acetyl-L-glutamate 5-semialdehyde. N-Acetyl-L-glutamate 5-semialdehyde + Orthophosphate + NADP+ <=> N-Acetyl-L-glutamate 5-phosphate + NADPH + H+ (R03443, EC 1.2.1.38). Catalysed by N-acetyl-gamma-glutamyl-phosphate reductase: R2C4_09085.
4) N-Acetyl-L-glutamate 5-semialdehyde => N-Acetylornithine. N-Acetylornithine + 2-Oxoglutarate <=> N-Acetyl-L-glutamate 5-semialdehyde + L-Glutamate (R02283, EC 2.6.1.11). Catalysed by acetylornithine/N-succinyldiaminopimelate aminotransferase: R2C4_12160.
5) N-Acetylornithine => L-Ornithine. N-Acetylornithine + H2O <=> Acetate + L-Ornithine (R00669, EC 3.5.1.16). Catalysed by acetylornithine deacetylase: argE (R2C4_00370), argE (R2C4_06110). Alternatively: N-Acetylornithine + L-Glutamate <=> L-Ornithine + N-Acetyl-L-glutamate (R02282, EC 2.3.1.35). Catalysed by glutamate N-acetyltransferase / amino-acid N-acetyltransferase: argJ.

## Reaction sequence 4
1) 3-Methyl-2-oxobutanoic acid + Acetyl-CoA => alpha-Isopropylmalate. alpha-Isopropylmalate + CoA <=> Acetyl-CoA + 3-Methyl-2-oxobutanoic acid + H2O (R01213, EC 2.3.3.13). Catalysed by 2-isopropylmalate synthase: R2C4_02690, R2C4_08670.
2) alpha-Isopropylmalate => (2R,3S)-3-Isopropylmalate. alpha-Isopropylmalate <=> 2-Isopropylmaleate + H2O (R03968, EC 4.2.1.33). Catalysed by 3-isopropylmalate/(R)-2-methylmalate dehydratase large subunit: leuC (R2C4_15490); 3-isopropylmalate/(R)-2-methylmalate dehydratase small subunit: leuD (R2C4_15495). Then: (2R,3S)-3-Isopropylmalate <=> 2-Isopropylmaleate + H2O (R04001, EC 4.2.1.33). Catalysed by 3-isopropylmalate/(R)-2-methylmalate dehydratase large subunit: leuC; 3-isopropylmalate/(R)-2-methylmalate dehydratase small subunit: leuD.
3) (2R,3S)-3-Isopropylmalate => 4-Methyl-2-oxopentanoate. (2R,3S)-3-Isopropylmalate + NAD+ <=> (2S)-2-Isopropyl-3-oxosuccinate + NADH + H+ (R04426, EC 1.1.1.85). Catalysed by 3-isopropylmalate dehydrogenase: leuB (R2C4_15510). Then: 4-Methyl-2-oxopentanoate + CO2 <=> (2S)-2-Isopropyl-3-oxosuccinate (R01652). Non-enzymatic.

## Reaction sequence 5 (genes listed for only part of it)
1) Pyruvate => (R)-2-Methylmalate. Reaction R07399. No gene is listed for this step.
2) (R)-2-Methylmalate => 2-Methylmaleate. (R)-2-Methylmalate <=> 2-Methylmaleate + H2O (R03896, EC 4.2.1.35). Catalysed by 3-isopropylmalate/(R)-2-methylmalate dehydratase large subunit: leuC; 3-isopropylmalate/(R)-2-methylmalate dehydratase small subunit: leuD.
3) 2-Methylmaleate => D-erythro-3-Methylmalate. 2-Methylmaleate + H2O <=> D-erythro-3-Methylmalate (R03898, EC 4.2.1.35). Catalysed by 3-isopropylmalate/(R)-2-methylmalate dehydratase large subunit: leuC; 3-isopropylmalate/(R)-2-methylmalate dehydratase small subunit: leuD.
4) D-erythro-3-Methylmalate => 2-Oxobutanoate. 2-Oxobutanoate + CO2 + NADH + H+ <=> D-erythro-3-Methylmalate + NAD+ (R00994, EC 1.1.1.85). Catalysed by 3-isopropylmalate dehydrogenase: leuB.

## Further reactions
L-Aspartate => 4-Phospho-L-aspartate. ATP + L-Aspartate <=> ADP + 4-Phospho-L-aspartate (R00480, EC 2.7.2.4). Catalysed by aspartate kinase: R2C4_11715.
4-Phospho-L-aspartate => L-Aspartate 4-semialdehyde. L-Aspartate 4-semialdehyde + Orthophosphate + NADP+ <=> 4-Phospho-L-aspartate + NADPH + H+ (R02291, EC 1.2.1.11). Catalysed by aspartate-semialdehyde dehydrogenase: R2C4_19580.
Links 2-Oxoglutarate + L-Phenylalanine and L-Glutamate + Phenylpyruvate. L-Phenylalanine + 2-Oxoglutarate <=> Phenylpyruvate + L-Glutamate (R00694, EC 2.6.1.1). Catalysed by aspartate aminotransferase: R2C4_11025, R2C4_20810; aspartate aminotransferase: R2C4_15280.
Links 2-Oxoglutarate + L-Tyrosine and L-Glutamate + 3-(4-Hydroxyphenyl)pyruvate. L-Tyrosine + 2-Oxoglutarate <=> 3-(4-Hydroxyphenyl)pyruvate + L-Glutamate (R00734, EC 2.6.1.1). Catalysed by aspartate aminotransferase: R2C4_11025, R2C4_20810; aspartate aminotransferase: R2C4_15280.
2-Oxoglutarate => Succinyl-CoA. 2-Oxoglutarate + CoA + NAD+ <=> Succinyl-CoA + CO2 + NADH + H+ (R08549, EC 1.2.1.105). Catalysed by 2-oxoglutarate dehydrogenase E1 component: R2C4_13680; dihydrolipoyl dehydrogenase: lpdA (R2C4_00520), lpdA (R2C4_03620), lpdA (R2C4_09270), lpdA (R2C4_13705); 2-oxoglutarate dehydrogenase E2 component (dihydrolipoamide succinyltransferase): odhB (R2C4_13685).
2-Oxoadipate => Glutaryl-CoA. 2-Oxoadipate + CoA + NAD+ <=> Glutaryl-CoA + CO2 + NADH + H+ (R01933, EC 1.2.1.-). Catalysed by dihydrolipoyl dehydrogenase: lpdA; 2-oxoglutarate dehydrogenase E2 component (dihydrolipoamide succinyltransferase): odhB.
Pyruvate => Acetyl-CoA. Pyruvate + CoA + NAD+ <=> Acetyl-CoA + CO2 + NADH + H+ (R00209, EC 1.2.1.104). Catalysed by pyruvate dehydrogenase E1 component subunit alpha: pdhA (R2C4_09365); pyruvate dehydrogenase E1 component subunit beta: R2C4_09370; pyruvate dehydrogenase E1 component: R2C4_20645; dihydrolipoyl dehydrogenase: lpdA; pyruvate dehydrogenase E2 component (dihydrolipoyllysine-residue acetyltransferase): R2C4_01825, R2C4_09380.
3-Methyl-2-oxobutanoic acid => 2-Methylpropanoyl-CoA. 3-Methyl-2-oxobutanoic acid + CoA + NAD+ <=> 2-Methylpropanoyl-CoA + CO2 + NADH + H+ (R01210, EC 1.2.1.25). Catalysed by 2-oxoisovalerate dehydrogenase E1 component subunit alpha: R2C4_00535, pdhA (R2C4_01715); 2-oxoisovalerate dehydrogenase E1 component subunit beta: R2C4_00530, R2C4_01710; dihydrolipoyl dehydrogenase: lpdA; 2-oxoisovalerate dehydrogenase E2 component (dihydrolipoyl transacylase): R2C4_00525, R2C4_01705; 2-oxoisovalerate dehydrogenase E1 component: R2C4_18820.
2-Oxobutanoate <=> (S)-2-Aminobutanoate. (S)-2-Aminobutanoate + 2-Oxoglutarate <=> 2-Oxobutanoate + L-Glutamate (R10991, EC 2.6.1.42). Catalysed by branched-chain amino acid aminotransferase: R2C4_13450, R2C4_18030, R2C4_18490.
(S)-3-Methyl-2-oxopentanoic acid => (S)-2-Methylbutanoyl-CoA. (S)-3-Methyl-2-oxopentanoic acid + CoA + NAD+ <=> (S)-2-Methylbutanoyl-CoA + CO2 + NADH + H+ (R03171, EC 1.2.1.25). Catalysed by 2-oxoisovalerate dehydrogenase E1 component subunit alpha: R2C4_00535, pdhA; 2-oxoisovalerate dehydrogenase E1 component subunit beta: R2C4_00530, R2C4_01710; dihydrolipoyl dehydrogenase: lpdA; 2-oxoisovalerate dehydrogenase E2 component (dihydrolipoyl transacylase): R2C4_00525, R2C4_01705; 2-oxoisovalerate dehydrogenase E1 component: R2C4_18820.
Oxaloacetate <=> L-Aspartate. L-Aspartate + 2-Oxoglutarate <=> Oxaloacetate + L-Glutamate (R00355, EC 2.6.1.1). Catalysed by aspartate aminotransferase: R2C4_11025, R2C4_20810; aspartate aminotransferase: R2C4_15280.
alpha-Isopropylmalate => (2R,3S)-3-Isopropylmalate. (2R,3S)-3-Isopropylmalate <=> alpha-Isopropylmalate (R10170, EC 4.2.1.33). Catalysed by 3-isopropylmalate/(R)-2-methylmalate dehydratase large subunit: leuC; 3-isopropylmalate/(R)-2-methylmalate dehydratase small subunit: leuD.
(2R,3S)-3-Isopropylmalate => 4-Methyl-2-oxopentanoate. (2R,3S)-3-Isopropylmalate + NAD+ <=> 4-Methyl-2-oxopentanoate + CO2 + NADH + H+ (R10052, EC 1.1.1.85). Catalysed by 3-isopropylmalate dehydrogenase: leuB.
4-Methyl-2-oxopentanoate <=> L-Leucine. L-Leucine + 2-Oxoglutarate <=> 4-Methyl-2-oxopentanoate + L-Glutamate (R01090, EC 2.6.1.42). Catalysed by branched-chain amino acid aminotransferase: R2C4_13450, R2C4_18030, R2C4_18490.
4-Methyl-2-oxopentanoate => 3-Methylbutanoyl-CoA. 4-Methyl-2-oxopentanoate + CoA + NAD+ <=> 3-Methylbutanoyl-CoA + CO2 + NADH + H+ (R01651, EC 1.2.1.25). Catalysed by 2-oxoisovalerate dehydrogenase E1 component subunit alpha: R2C4_00535, pdhA; 2-oxoisovalerate dehydrogenase E1 component subunit beta: R2C4_00530, R2C4_01710; dihydrolipoyl dehydrogenase: lpdA; 2-oxoisovalerate dehydrogenase E2 component (dihydrolipoyl transacylase): R2C4_00525, R2C4_01705; 2-oxoisovalerate dehydrogenase E1 component: R2C4_18820.
L-Alanine <=> Pyruvate. L-Alanine + Glyoxylate <=> Pyruvate + Glycine (R00369, EC 2.6.1.44). Catalysed by alanine-glyoxylate transaminase / serine-glyoxylate transaminase / serine-pyruvate transaminase: R2C4_11995, R2C4_20925.
2-(2'-Methylthio)ethylmalic acid <=> 3-(2'-Methylthio)ethylmalic acid (R08620, EC 4.2.1.170). Catalysed by 3-isopropylmalate/(R)-2-methylmalate dehydratase large subunit: leuC.
Links 2-Oxo-5-methylthiopentanoic acid and Homomethionine. 2-Oxo-5-methylthiopentanoic acid + L-Amino acid <=> Homomethionine + 2-Oxo acid (R08622, EC 2.6.1.-). Catalysed by branched-chain amino acid aminotransferase: R2C4_13450, R2C4_18030, R2C4_18490.
2-(3'-Methylthio)propylmalic acid <=> 3-(3'-Methylthio)propylmalic acid (R08624, EC 4.2.1.170). Catalysed by 3-isopropylmalate/(R)-2-methylmalate dehydratase large subunit: leuC.
Links 2-Oxo-6-methylthiohexanoic acid and Dihomomethionine. 2-Oxo-6-methylthiohexanoic acid + L-Amino acid <=> Dihomomethionine + 2-Oxo acid (R08626, EC 2.6.1.-). Catalysed by branched-chain amino acid aminotransferase: R2C4_13450, R2C4_18030, R2C4_18490.
2-(4'-Methylthio)butylmalic acid <=> 3-(4'-Methylthio)butylmalic acid (R08628, EC 4.2.1.170). Catalysed by 3-isopropylmalate/(R)-2-methylmalate dehydratase large subunit: leuC.
2-(5'-Methylthio)pentylmalic acid <=> 3-(5'-Methylthio)pentylmalic acid (R08634, EC 4.2.1.170). Catalysed by 3-isopropylmalate/(R)-2-methylmalate dehydratase large subunit: leuC.
2-(6'-Methylthio)hexylmalic acid <=> 3-(6'-Methylthio)hexylmalic acid (R08641, EC 4.2.1.170). Catalysed by 3-isopropylmalate/(R)-2-methylmalate dehydratase large subunit: leuC.
2-(7'-Methylthio)heptylmalic acid <=> 3-(7'-Methylthio)heptylmalic acid (R08645, EC 4.2.1.170). Catalysed by 3-isopropylmalate/(R)-2-methylmalate dehydratase large subunit: leuC.

This pathway is 2-Oxocarboxylic acid metabolism - Leisingera aquaemixtae.
KEGG pathway laqu01210
Class: Pathway map

2-Oxocarboxylic acids, also called 2-oxo acids and alpha-keto acids, are the most elementary set of metabolites that includes pyruvate (2-oxopropanoate), 2-oxobutanoate, oxaloacetate (2-oxosuccinate) and 2-oxoglutarate. This diagram illustrates the architecture of chain extension and modification reaction modules for 2-oxocarboxylic acids. The chain extension module RM001 is a tricarboxylic pathway where acetyl-CoA derived carbon is used to extend the chain length by one. The chain modification modules RM002 (including RM032) and RM033, together with a reductive amination step (RC00006 or RC00036), generate basic and branched-chain amino acids, respectively. The modification module RM030 is used in the biosynthesis of glucosinolates, a class of plant secondary metabolites, for conversion to oxime followed by addition of thio-glucose moiety. Furthermore, the chain extension from 2-oxoadipate to 2-oxosuberate is followed by coenzyme B biosynthesis in methonogenic archaea.

## Modules complete in this genome
Valine/isoleucine biosynthesis, pyruvate => valine / 2-oxobutanoate => isoleucine (M00019)
Ornithine biosynthesis, glutamate => ornithine (M00028)
Citrate cycle, first carbon oxidation, oxaloacetate => 2-oxoglutarate (M00010)
Citrate cycle, second carbon oxidation, 2-oxoglutarate => oxaloacetate (M00011)
Leucine biosynthesis, 2-oxoisovalerate => 2-oxoisocaproate (M00432)
Pyruvate oxidation, pyruvate => acetyl-CoA (M00307)
